Pathway: Carbapenem biosynthesis - Mucilaginibacter sp. PAMC 26640
KEGG pathway mup00332
Organism: Mucilaginibacter sp. PAMC 26640 (Prokaryotes > Bacteria > Bacteroidota > Mucilaginibacter)
The steps and any description are KEGG's general ones. This genome's genes are matched to them by orthology.
Class: Metabolism > Biosynthesis of other secondary metabolites

Reactions
- L-Glutamate => L-Glutamyl 5-phosphate. ATP + L-Glutamate <=> ADP + L-Glutamyl 5-phosphate (R00239, EC 2.7.2.11). Catalysed by glutamate 5-kinase: A0256_15285.
- L-Glutamyl 5-phosphate => L-Glutamate 5-semialdehyde. L-Glutamate 5-semialdehyde + Orthophosphate + NADP+ <=> L-Glutamyl 5-phosphate + NADPH + H+ (R03313, EC 1.2.1.41). Catalysed by glutamate-5-semialdehyde dehydrogenase: A0256_15280.
